Pantoea_sp_3_5_1 (RamanLab/Metabolic-Modelling-of-the-ISS-Microbiome): Citrate cycle (TCA cycle)
Organism: Pantoea sp. 3.5.1
8 reactions and 7 genes.
The model file names no subsystems; reactions are grouped by the subsystem or pathway that their identifiers have in BiGG, VMH, KEGG or MetaCyc, so a group may be only a fragment of its pathway.

reaction | equation | compartment | EC | gene rule | PMID
Succinate:CoA ligase (ADP-forming) | ATP + CoA + Succinate <-> ADP + Phosphate + Succinyl-CoA | cytosol | 6.2.1.5 | EP46_08820 and EP46_08825 | -
succinyl-CoA:enzyme N6-(dihydrolipoyl)lysine S-succinyltransferase | Succinyl-CoA + Dihydrolipoamide <-> CoA + S-Succinyldihydrolipoamide | cytosol | 2.3.1.61 | EP46_08830 | -
3-Carboxy-1-hydroxypropyl-ThPP:lipoamde | Lipoamide + 3-Carboxy-1-hydroxypropyl-ThPP <-> TPP + S-Succinyldihydrolipoamide | cytosol | 1.2.4.2 | EP46_08835 | -
2-Oxoglutarate:Thiamin diphosphate 2-oxidoreductase(decarboxylating | 2-Oxoglutarate + TPP + H+ -> CO2 + 3-Carboxy-1-hydroxypropyl-ThPP | cytosol | 1.2.4.2 | EP46_08835 | -
(S)-malate hydro-lyase (fumarate-forming) | L-Malate <-> H2O + Fumarate | cytosol | 4.2.1.2 | EP46_05685 | -
Isocitrate:NADP+ oxidoreductase (decarboxylating) | NADP + Isocitrate <-> NADPH + H+ + Oxalosuccinate | cytosol | 1.1.1.42 | EP46_06815 | -
oxalosuccinate carboxy-lyase (2-oxoglutarate-forming) | H+ + Oxalosuccinate -> CO2 + 2-Oxoglutarate | cytosol | 1.1.1.42, 4.1.1.- | EP46_06815 | -
acetyl-CoA:oxaloacetate C-acetyltransferase (thioester-hydrolysing) | H2O + Acetyl-CoA + Oxaloacetate -> CoA + H+ + Citrate | cytosol | 2.3.3.1, 2.3.3.16, 4.1.3.7, 2.3.3.3 | EP46_08860 | -

Genes: EP46_06815, EP46_08835, EP46_08830, EP46_08820, EP46_08825, EP46_05685, EP46_08860